# Cardiolipin Biosynthesis CL(a-13:0/14:0/24:0/24:0) (SMP0230684)

Organism: Homo sapiens
Category: Metabolite Pathway / Metabolic

## Reactions among these elements
1. Dihydroxyacetone phosphate + NADH => Glycerol 3-phosphate + NAD; catalysed by Glycerol-3-phosphate dehydrogenase [NAD(+)], cytoplasmic (GPD1)
2. Anteisotridecanoyl-CoA + Glycerol 3-phosphate => Coenzyme A + LysoPA(a-13:0/0:0); catalysed by Glycerol-3-phosphate acyltransferase (GPAM)

## Proteins
Glycerol-3-phosphate dehydrogenase [NAD(+)], cytoplasmic (GPD1, P21695); 1-Acyl-sn-glycerol-3-phosphate acyltransferase epsilon (AGPAT5, Q9NUQ2); Phosphatidate cytidylyltransferase 2 (CDS2, O95674); CDP-diacylglycerol--glycerol-3-phosphate 3-phosphatidyltransferase, mitochondrial (PGS1, Q32NB8); Phosphatidylglycerophosphatase and protein-tyrosine phosphatase 1 (PTPMT1, Q8WUK0); Cardiolipin synthase (CRLS1, Q9UJA2); Glycerol-3-phosphate acyltransferase

## Genes in the diagram
GPAM

## Metabolites
Anteisotridecanoyl-CoA; CDP-DG(24:0/24:0); Coenzyme A; Cytidine monophosphate; Cytidine triphosphate; Dihydroxyacetone phosphate; Glycerol 3-phosphate; Hydrogen Ion; LysoPA(a-13:0/0:0); NAD; NADH; PG(16:0/16:0); Phosphate; Pyrophosphate; Tetradecanoyl-CoA ; Water

## Summary
Cardiolipin (CL) is an important component of the inner mitochondrial membrane where it constitutes about 20% of the total lipid composition. It is essential for the optimal function of numerous enzymes that are involved in mitochondrial energy metabolism (Wikipedia). Cardiolipin biosynthesis occurs mainly in the mitochondria, but there also exists an alternative synthesis route for CDP-diacylglycerol that takes place in the endoplasmic reticulum. This second route may supplement this pathway. All membrane-localized enzymes are coloured dark green in the image. First, dihydroxyacetone phosphate (or glycerone phosphate) from glycolysis is used by the cytosolic enzyme glycerol-3-phosphate dehydrogenase [NAD(+)] to synthesize sn-glycerol 3-phosphate. Second, the mitochondrial outer membrane enzyme glycerol-3-phosphate acyltransferase esterifies an acyl-group to the sn-1 position of sn-glycerol 3-phosphate to form 1-acyl-sn-glycerol 3-phosphate (lysophosphatidic acid or LPA). Third, the enzyme 1-acyl-sn-glycerol-3-phosphate acyltransferase converts LPA into phosphatidic acid (PA or 1,2-diacyl-sn-glycerol 3-phosphate) by esterifying an acyl-group to the sn-2 position of the glycerol backbone. PA is then transferred to the inner mitochondrial membrane to continue cardiolipin synthesis. Fourth, magnesium-dependent phosphatidate cytidylyltransferase catalyzes the conversion of PA into CDP-diacylglycerol. Fifth, CDP-diacylglycerol--glycerol-3-phosphate 3-phosphatidyltransferase synthesizes phosphatidylglycerophosphate (PGP). Sixth, phosphatidylglycerophosphatase and protein-tyrosine phosphatase dephosphorylates PGP to form phosphatidylglycerol (PG). Last, cardiolipin synthase catalyzes the synthesis of cardiolipin by transferring a phosphatidyl group from a second CDP-diacylglycerol to PG. It requires a divalent metal cation cofactor.

## References
PMID 16678169, PMID 21173190, PMID 22409430, PMID 16460752, PMID 24549054, PMID 7772607, PMID 14702039, PMID 17974005